Transport in an organism or community that the file does not name (part 1 of 2)
Subsystem of SRR9222053.asm1 (Gibbons-Lab/2021_microbiome_course_data), a genome-scale metabolic model of an organism or community that the file does not name. It holds 168 reactions and 122 genes.
The model file names no subsystems; reactions are grouped by the subsystem or pathway that their identifiers have in BiGG, VMH, KEGG or MetaCyc, so a group may be only a fragment of its pathway.

- 2 Hydroxymethyl phenol [extracellular space] + H+ [extracellular space] <=> 2 Hydroxymethyl phenol [cytosol] + H+ [cytosol]. 2  hydroxymethyl phenol transport inout via proton symport, no gene assigned.
- 2-Phosphoglycolate [extracellular space] + H+ [extracellular space] <=> 2-Phosphoglycolate [cytosol] + H+ [cytosol]. 2 Phosphoglycolate transport inout via proton symport, no gene assigned.
- 3 methylbutanoic acid [cytosol] + H+ [cytosol] <=> 3 methylbutanoic acid [extracellular space] + H+ [extracellular space]. 3 methylbutanoic acid transport H symport, no gene assigned.
- 4-Hydroxy-benzyl alcohol [extracellular space] <=> 4-Hydroxy-benzyl alcohol [cytosol]. MNXR68734, no gene assigned.
- Trans 4 Hydroxy L proline [extracellular space] <=> Trans 4 Hydroxy L proline [cytosol]. Trans-4-Hydroxy-L-proline transport (transport mechanism unknown - evidence from biolog data), no gene assigned.
- 5-Methylthio-D-ribose [extracellular space] + H+ [extracellular space] => 5-Methylthio-D-ribose [cytosol] + H+ [cytosol]. 5 Methylthio D ribose transport inout via proton symport, no gene assigned.
- L Arabinitol [extracellular space] <=> L Arabinitol [cytosol]. L arabinitol transport via passive diffusion, no gene assigned.
- N-Acetyl-D-glucosamine [extracellular space] + Phosphoenolpyruvate [cytosol] => N-Acetyl-D-glucosamine 6-phosphate [cytosol] + Pyruvate [cytosol]. N-Acetyl-D-glucosamine transport via PEP:Pyr PTS, encoded by k141_177_2 or (k141_693_86 and k141_693_87) or (k141_568_68 and k141_693_86 and k141_693_87).
- D-Galactose [extracellular space] + Phosphoenolpyruvate [cytosol] <=> D-Galactose 6-phosphate [cytosol] + Pyruvate [cytosol]. Galactose transport via PTS, encoded by k141_672_140 and k141_672_141 and k141_693_86 and k141_693_87.
- Lactose [extracellular space] + Phosphoenolpyruvate [cytosol] <=> Lactose-6-phosphate [cytosol] + Pyruvate [cytosol]. Lactose transport via PEP:Pyr PTS, encoded by k141_672_140 and k141_672_141.
- Ala-Gln [extracellular space] + ATP [cytosol] + H2O [cytosol] => ADP [cytosol] + Ala-Gln [cytosol] + H+ [cytosol] + Phosphate [cytosol]. Dipeptide transport via ABC system ala-gln, no gene assigned.
- L-alanylglycine [extracellular space] + ATP [cytosol] + H2O [cytosol] => ADP [cytosol] + L-alanylglycine [cytosol] + H+ [cytosol] + Phosphate [cytosol]. Dipeptide transport via ABC system ala-gly, no gene assigned.
- Ala-His [extracellular space] + ATP [cytosol] + H2O [cytosol] => ADP [cytosol] + Ala-His [cytosol] + H+ [cytosol] + Phosphate [cytosol]. Dipeptide transport via ABC system ala-his, no gene assigned.
- Ala-Leu [extracellular space] + ATP [cytosol] + H2O [cytosol] => ADP [cytosol] + Ala-Leu [cytosol] + H+ [cytosol] + Phosphate [cytosol]. Dipeptide transport via ABC system ala-leu, no gene assigned.
- Ala-L-Thr-L [extracellular space] + ATP [cytosol] + H2O [cytosol] => ADP [cytosol] + Ala-L-Thr-L [cytosol] + H+ [cytosol] + Phosphate [cytosol]. Dipeptide transport via ABC system ala-thr, no gene assigned.
- L-Alanine [extracellular space] + ATP [cytosol] + H2O [cytosol] => ADP [cytosol] + L-Alanine [cytosol] + H+ [cytosol] + Phosphate [cytosol]. L-alanine transport via ABC system, encoded by k141_193_34 or k141_332_23 or k141_564_42 or k141_672_196 or k141_672_197 or (k141_568_1 and k141_568_2 and k141_568_3 and k141_568_4).
- Arbutin [extracellular space] + Phosphoenolpyruvate [cytosol] => Arbutin 6-phosphate [cytosol] + Pyruvate [cytosol]. Arbutin transport via PEPPyr PTS, encoded by k141_693_87 or (k141_693_86 and k141_693_87) or (k141_177_2 and k141_693_86 and k141_693_87).
- L-Arabinose [extracellular space] + ATP [cytosol] + H2O [cytosol] => ADP [cytosol] + L-Arabinose [cytosol] + H+ [cytosol] + Phosphate [cytosol]. L-arabinose transport via ABC system (EC 3.6.3.17), encoded by k141_554_53 and k141_672_76.
- L-Arabinose [extracellular space] + H+ [extracellular space] => L-Arabinose [cytosol] + H+ [cytosol]. L-arabinose transport via proton symport, encoded by k141_693_108.
- L-Arginine [extracellular space] + L Ornithine [cytosol] <=> L-Arginine [cytosol] + L Ornithine [extracellular space]. Arginineornithine antiporter, encoded by k141_177_29.
- L-Aspartate [extracellular space] + ATP [cytosol] + H2O [cytosol] => ADP [cytosol] + L-Aspartate [cytosol] + H+ [cytosol] + Phosphate [cytosol]. L-aspartate transport via ABC system (EC 3.6.3.21), encoded by k141_193_34 or k141_332_23 or k141_564_42 or k141_672_196 or k141_672_197 or (k141_395_8 and k141_672_196).
- ATP [cytosol] + Biotin [extracellular space] + H2O [cytosol] => ADP [cytosol] + Biotin [cytosol] + H+ [cytosol] + Phosphate [cytosol]. Biotin ABC transporter, encoded by k141_295_30 and k141_295_31 and k141_295_32.
- Benzaldehyde [cytosol] <=> Benzaldehyde [extracellular space]. Benzaldehyde transport, no gene assigned.
- ATP [cytosol] + Calcium [cytosol] + H2O [cytosol] => ADP [cytosol] + Calcium [extracellular space] + H+ [cytosol] + Phosphate [cytosol]. Calcium efflux  via ABC system (EC 3.6.3.8), encoded by k141_332_19 or k141_693_55.
- ATP [cytosol] + Cadmium [cytosol] + H2O [cytosol] => ADP [cytosol] + Cadmium [extracellular space] + H+ [cytosol] + Phosphate [cytosol]. Cadmium transport out via ABC system (EC 3.6.3.3, 3.6.3.46), encoded by k141_177_68.
- ATP [cytosol] + Cellobiose [extracellular space] + H2O [cytosol] => ADP [cytosol] + Cellobiose [cytosol] + H+ [cytosol] + Phosphate [cytosol]. Cellobiose transport via ATP transporter, encoded by k141_395_20.
- ATP [cytosol] + L-Cysteine [extracellular space] + H2O [cytosol] => ADP [cytosol] + L-Cysteine [cytosol] + H+ [cytosol] + Phosphate [cytosol]. L-cysteine transport via ABC system (EC 3.6.3.21), encoded by k141_193_34 or k141_332_23 or k141_564_42 or k141_672_196 or k141_672_197 or (k141_395_8 and k141_564_42 and k141_568_96).
- Chloride [extracellular space] <=> Chloride [cytosol]. Major Facilitator(MFS) TCDB:2.A.1.14.6, encoded by k141_665_64.
- D-Alanine [extracellular space] + H+ [extracellular space] => D-Alanine [cytosol] + H+ [cytosol]. D-alanine transport via proton symport, encoded by k141_177_86 or k141_76_46.
- Dodecanoate (n-C12:0) [periplasm] + H+ [periplasm] => Dodecanoate (n-C12:0) [cytosol] + H+ [cytosol]. Dodecanoate transport via proton symport, no gene assigned.
- Dextrin [extracellular space] + H+ [extracellular space] => Dextrin [cytosol] + H+ [cytosol]. Dextrin transport in via proton symport, no gene assigned.
- Dihydroxyacetone [extracellular space] <=> Dihydroxyacetone [cytosol]. Dihydroxyacetone transport via facilitated diffusion, encoded by k141_177_158.
- Ala L asp L [extracellular space] + ATP [cytosol] + H2O [cytosol] => ADP [cytosol] + Ala L asp L [cytosol] + H+ [cytosol] + Phosphate [cytosol]. Dipeptide transport via ABC system  ala asp, encoded by k141_395_21 and k141_395_22 and k141_672_98.
- ATP [cytosol] + Gly glu L [extracellular space] + H2O [cytosol] => ADP [cytosol] + Gly glu L [cytosol] + H+ [cytosol] + Phosphate [cytosol]. Dipeptide transport via ABC system  gly glu, encoded by k141_395_21 and k141_395_22 and k141_672_98.
- ATP [cytosol] + H2O [cytosol] + Met L ala L C8H16N2O3S [extracellular space] => ADP [cytosol] + H+ [cytosol] + Met L ala L C8H16N2O3S [cytosol] + Phosphate [cytosol]. Dipeptide transport via ABC system  met ala, encoded by k141_395_21 and k141_395_22 and k141_672_98.
- ATP [cytosol] + Gly asp L [extracellular space] + H2O [cytosol] => ADP [cytosol] + Gly asp L [cytosol] + H+ [cytosol] + Phosphate [cytosol]. Dipeptide transport via ABC system  gly asp, encoded by k141_395_21 and k141_395_22 and k141_672_98.
- ATP [cytosol] + Gly pro L C7H12N2O3 [extracellular space] + H2O [cytosol] => ADP [cytosol] + Gly pro L C7H12N2O3 [cytosol] + H+ [cytosol] + Phosphate [cytosol]. Dipeptide transport via ABC system  gly pro L, encoded by k141_395_21 and k141_395_22 and k141_672_98.
- ATP [cytosol] + Cys Gly [extracellular space] + H2O [cytosol] => ADP [cytosol] + Cys Gly [cytosol] + H+ [cytosol] + Phosphate [cytosol]. Dipeptide transport via ABC system  cgly, encoded by k141_395_21 and k141_395_22 and k141_672_98.
- Ala L glu L [extracellular space] + ATP [cytosol] + H2O [cytosol] => ADP [cytosol] + Ala L glu L [cytosol] + H+ [cytosol] + Phosphate [cytosol]. Dipeptide transport via ABC system  ala glu, encoded by k141_395_21 and k141_395_22 and k141_672_98.
- ATP [cytosol] + Gly asn L [extracellular space] + H2O [cytosol] => ADP [cytosol] + Gly asn L [cytosol] + H+ [cytosol] + Phosphate [cytosol]. Dipeptide transport via ABC system  gly asn, encoded by k141_395_21 and k141_395_22 and k141_672_98.
- 5'-deoxyribose [cytosol] => 5'-deoxyribose [extracellular space]. 5-Deoxy-D-ribose transport by diffusion, no gene assigned.
- H+ [extracellular space] + D-Serine [extracellular space] => H+ [cytosol] + D-Serine [cytosol]. D-serine transport via proton symport, encoded by k141_177_86 or k141_76_46.
- ATP [cytosol] + Fe2+ [extracellular space] + H2O [cytosol] => ADP [cytosol] + Fe2+ [cytosol] + H+ [cytosol] + Phosphate [cytosol]. Iron (II) transport via ABC system, encoded by k141_122_50 or k141_295_10 or k141_564_63 or k141_568_62.
- ATP [cytosol] + Iron (Fe3+) [extracellular space] + H2O [cytosol] => ADP [cytosol] + Iron (Fe3+) [cytosol] + H+ [cytosol] + Phosphate [cytosol]. Iron (III) transport via ABC system (EC 3.6.3.30), encoded by k141_362_44 or k141_564_63 or k141_568_29 or k141_672_115 or k141_672_201.
- Iron (Fe3+) [extracellular space] <=> Iron (Fe3+) [cytosol]. Ferric iron uptake, plasma membrane, encoded by (k141_665_65 and k141_665_66) or (k141_665_65 and k141_665_66 and k141_665_67).
- ATP [cytosol] + 2 Citrate [extracellular space] + Iron (Fe3+) [extracellular space] + H2O [cytosol] => ADP [cytosol] + 2 Citrate [cytosol] + Iron (Fe3+) [cytosol] + H+ [cytosol] + Phosphate [cytosol]. Iron  III  dicitrate transport via ABC system, encoded by k141_122_50 or k141_568_29.
- D-Fructose [extracellular space] + Phosphoenolpyruvate [cytosol] => D-Fructose 1-phosphate [cytosol] + Pyruvate [cytosol]. D-fructose transport via PEP:Pyr PTS, encoded by k141_554_22 or k141_76_17 or k141_76_19 or (k141_564_100 and k141_564_101) or (k141_564_100 and k141_76_19) or (k141_195_29 and k141_564_102 and k141_76_17) or (k141_554_22 and k141_693_86 and k141_693_87) or (k141_693_86 and k141_693_87 and k141_76_17) or (k141_693_86 and k141_693_87 and k141_76_18) or (k141_693_86 and k141_693_87 and k141_76_19) or (k141_693_86 and k141_693_87 and k141_76_17 and k141_76_18 and k141_76_19).
- Galactitol [extracellular space] + Phosphoenolpyruvate [cytosol] => Galactitol 1-phosphate [cytosol] + Pyruvate [cytosol]. Galactitol transport via PEP:Pyr PTS, encoded by k141_672_132 or (k141_693_86 and k141_693_87) or (k141_672_134 and k141_693_86 and k141_693_87).
- ATP [cytosol] + D-Galactose [extracellular space] + H2O [cytosol] => ADP [cytosol] + D-Galactose [cytosol] + H+ [cytosol] + Phosphate [cytosol]. D-galactose transport via ABC system (EC 3.6.3.17), encoded by k141_295_68 and k141_295_69.
- D-Galactose [extracellular space] + H+ [extracellular space] => D-Galactose [cytosol] + H+ [cytosol]. D galactose transport in via proton symport, encoded by k141_693_108.
- D-Glucosamine [extracellular space] + Phosphoenolpyruvate [cytosol] => D-Glucosamine 6-phosphate [cytosol] + Pyruvate [cytosol]. D-glucosamine transport via PEP:Pyr PTS, encoded by k141_177_2 or (k141_693_86 and k141_693_87) or (k141_568_68 and k141_693_86 and k141_693_87).
- ATP [cytosol] + D-Glucose [extracellular space] + H2O [cytosol] => ADP [cytosol] + D-Glucose [cytosol] + H+ [cytosol] + Phosphate [cytosol]. D-glucose transport via ABC system (EC 3.6.3.17), encoded by k141_484_16 or (k141_295_68 and k141_295_69) or (k141_484_16 and k141_672_76) or (k141_554_52 and k141_554_53).
- D-Glucose [extracellular space] + Phosphoenolpyruvate [cytosol] => D-Glucose 6-phosphate [cytosol] + Pyruvate [cytosol]. D-glucose transport via PEP:Pyr PTS, encoded by k141_177_2 or (k141_568_68 and k141_693_86 and k141_693_87) or (k141_693_86 and k141_693_87 and k141_76_17) or (k141_693_86 and k141_693_87 and k141_76_18) or (k141_693_86 and k141_693_87 and k141_76_19).
- ATP [cytosol] + L-Glutamine [extracellular space] + H2O [cytosol] => ADP [cytosol] + L-Glutamine [cytosol] + H+ [cytosol] + Phosphate [cytosol]. L-glutamine transport via ABC system (EC 3.6.3.21), encoded by k141_193_34 or k141_256_44 or k141_332_23 or k141_564_42 or k141_672_196 or k141_672_197 or k141_693_12 or (k141_193_34 and k141_672_196) or (k141_672_196 and k141_672_197) or (k141_193_34 and k141_564_42 and k141_568_96).
- ATP [cytosol] + L-Glutamate [extracellular space] + H2O [cytosol] => ADP [cytosol] + L-Glutamate [cytosol] + H+ [cytosol] + Phosphate [cytosol]. L-glutamate transport via ABC system (EC 3.6.3.21), encoded by k141_193_34 or k141_332_23 or k141_564_42 or k141_672_196 or k141_672_197 or (k141_395_8 and k141_672_196).
- ATP [cytosol] + Glycine betaine [extracellular space] + H2O [cytosol] => ADP [cytosol] + Glycine betaine [cytosol] + H+ [cytosol] + Phosphate [cytosol]. Glycine betaine transport via ABC system, encoded by k141_295_30 or k141_564_54 or (k141_564_53 and k141_564_54).
- ATP [cytosol] + Glycerol 3-phosphate [extracellular space] + H2O [cytosol] => ADP [cytosol] + Glycerol 3-phosphate [cytosol] + H+ [cytosol] + Phosphate [cytosol]. Sn-Glycerol 3-phosphate transport via ABC system (EC 3.6.3.20), encoded by (k141_47_1 and k141_672_60) or (k141_484_16 and k141_564_207).
- ATP [cytosol] + Gly-Cys [extracellular space] + H2O [cytosol] => ADP [cytosol] + Gly-Cys [cytosol] + Phosphate [cytosol]. Gly-Cys ABC transporters, no gene assigned.
- ATP [cytosol] + Gly-Gln [extracellular space] + H2O [cytosol] => ADP [cytosol] + Gly-Gln [cytosol] + H+ [cytosol] + Phosphate [cytosol]. Dipeptide transport via ABC system gly-gln, no gene assigned.
- ATP [cytosol] + Glycine-glycine-glutamine tripeptide [extracellular space] + H2O [cytosol] => ADP [cytosol] + Glycine-glycine-glutamine tripeptide [cytosol] + H+ [cytosol] + Phosphate [cytosol]. Tripeptide transport, no gene assigned.
- ATP [cytosol] + Gly-Leu [extracellular space] + H2O [cytosol] => ADP [cytosol] + Gly-Leu [cytosol] + Phosphate [cytosol]. Gly-Leu ABC transporters, no gene assigned.
- ATP [cytosol] + Gly-Met [extracellular space] + H2O [cytosol] => ADP [cytosol] + Gly-Met [cytosol] + H+ [cytosol] + Phosphate [cytosol]. Dipeptide transport via ABC system gly-met, no gene assigned.
- ATP [cytosol] + Gly-Phe [extracellular space] + H2O [cytosol] => ADP [cytosol] + Gly-Phe [cytosol] + Phosphate [cytosol]. Gly-Phe ABC transporters, no gene assigned.
- ATP [cytosol] + Gly-Tyr [extracellular space] + H2O [cytosol] => ADP [cytosol] + Gly-Tyr [cytosol] + Phosphate [cytosol]. Gly-Try ABC transporters, no gene assigned.
- ATP [cytosol] + Glycine [periplasm] + H2O [cytosol] => ADP [cytosol] + Glycine [cytosol] + H+ [cytosol] + Phosphate [cytosol]. Glycine transport via ABC system, encoded by k141_672_196 or (k141_568_1 and k141_568_2 and k141_568_3 and k141_568_4).
- ATP [cytosol] + Reduced glutathione [extracellular space] + H2O [cytosol] => ADP [cytosol] + Reduced glutathione [cytosol] + H+ [cytosol] + Phosphate [cytosol]. Glutathione transport, encoded by k141_420_8 or k141_564_216 or (k141_395_8 and k141_564_42) or (k141_395_8 and k141_672_196).
- Hydrogen sulfide [cytosol] <=> Hydrogen sulfide [extracellular space]. H2s transport (diffusion), spontaneous (no gene).
- ATP [cytosol] + H2O [cytosol] + Bicarbonate [extracellular space] => ADP [cytosol] + H+ [cytosol] + Bicarbonate [cytosol] + Phosphate [cytosol]. Bicarbonate transport via ABC, encoded by k141_564_93.
- ATP [cytosol] + H2O [cytosol] + L-Histidine [extracellular space] => ADP [cytosol] + H+ [cytosol] + L-Histidine [cytosol] + Phosphate [cytosol]. L-histidine transport via ABC system (EC 3.6.3.21), encoded by k141_193_34 or k141_332_23 or k141_564_42 or k141_564_43 or k141_672_196 or k141_672_197.
- 4-Amino-5-hydroxymethyl-2-methylpyrimidine [extracellular space] + ATP [cytosol] + H2O [cytosol] => 4-Amino-5-hydroxymethyl-2-methylpyrimidine [cytosol] + ADP [cytosol] + H+ [cytosol] + Phosphate [cytosol]. Hydroxymethl pyrimidine phosphate ABC transport, encoded by k141_568_82 or (k141_568_81 and k141_568_82).
- H+ [extracellular space] + Hydroquinone [extracellular space] <=> H+ [cytosol] + Hydroquinone [cytosol]. Hydroquinone transport inout via proton symport, no gene assigned.
- ATP [cytosol] + H2O [cytosol] + L-Isoleucine [extracellular space] => ADP [cytosol] + H+ [cytosol] + L-Isoleucine [cytosol] + Phosphate [cytosol]. L-isoleucine transport via ABC system, encoded by k141_193_34 or k141_332_23 or k141_564_42 or k141_672_196 or k141_672_197 or (k141_568_1 and k141_568_2 and k141_568_3 and k141_568_4).
- H+ [extracellular space] + L-Isoleucine [extracellular space] => H+ [cytosol] + L-Isoleucine [cytosol]. L isoleucine reversible transport via proton symport, encoded by k141_665_57.
- Myo-Inositol [extracellular space] <=> Myo-Inositol [cytosol]. Myo-Inositol transport (transport mechanism unknown - evidence from biolog data), no gene assigned.
- ATP [cytosol] + H2O [cytosol] + Myo-Inositol [extracellular space] => ADP [cytosol] + H+ [cytosol] + Myo-Inositol [cytosol] + Phosphate [cytosol]. Inositol transport in via ABC transport, encoded by k141_295_68 and k141_295_69 and k141_484_16.
- ATP [cytosol] + H2O [cytosol] + Potassium [extracellular space] => ADP [cytosol] + H+ [cytosol] + Potassium [cytosol] + Phosphate [cytosol]. Potassium ABC transporter (EC 3.6.3.10, 3.6.3.12), encoded by k141_693_55.
- Potassium [extracellular space] <=> Potassium [cytosol]. Potassium transport via uniport (facilitated diffusion), encoded by k141_324_2.
- ATP [cytosol] + H2O [cytosol] + Lactose [extracellular space] => ADP [cytosol] + H+ [cytosol] + Lactose [cytosol] + Phosphate [cytosol]. Lactose transport via ABC system (import), encoded by k141_672_59 or (k141_554_52 and k141_554_53).
- ATP [cytosol] + H2O [cytosol] + L-Leucine [extracellular space] => ADP [cytosol] + H+ [cytosol] + L-Leucine [cytosol] + Phosphate [cytosol]. L-leucine transport via ABC system, encoded by k141_193_34 or k141_332_23 or k141_564_42 or k141_672_196 or k141_672_197 or (k141_568_1 and k141_568_2 and k141_568_3 and k141_568_4).
- L-Leucine [periplasm] + Sodium [periplasm] <=> L-Leucine [cytosol] + Sodium [cytosol]. L-leucine transport in via sodium symport, encoded by k141_665_57.
- H+ [extracellular space] + L-Leucine [extracellular space] => H+ [cytosol] + L-Leucine [cytosol]. L leucine reversible transport via proton symport, encoded by k141_665_57 or k141_693_17.
- H+ [extracellular space] + Lipoate [extracellular space] => H+ [cytosol] + Lipoate [cytosol]. Lipoate transport via proton symport, encoded by k141_665_105.
- ATP [cytosol] + H2O [cytosol] + Laminaribiose [extracellular space] => ADP [cytosol] + H+ [cytosol] + Laminaribiose [cytosol] + Phosphate [cytosol]. Laminoribiose transport via ABC-transporter, encoded by k141_395_20 or (k141_295_68 and k141_295_69).
- ATP [cytosol] + H2O [cytosol] + Lysine-glutamine-glycine tripeptide [extracellular space] => ADP [cytosol] + H+ [cytosol] + Lysine-glutamine-glycine tripeptide [cytosol] + Phosphate [cytosol]. Tripeptide transport, no gene assigned.
- ATP [cytosol] + H2O [cytosol] + Maltoheptaose [extracellular space] => ADP [cytosol] + H+ [cytosol] + Maltoheptaose [cytosol] + Phosphate [cytosol]. MALTHPabc, encoded by k141_484_16.
- ATP [cytosol] + H2O [cytosol] + Maltohexaose [extracellular space] => ADP [cytosol] + H+ [cytosol] + Maltohexaose [cytosol] + Phosphate [cytosol]. Maltohexaose transport via ABC system, encoded by k141_295_68 and k141_295_69 and k141_484_16.